Alcanivorax-pacificus (paromita98/RECONSTRUCTION-OF-GENOME-SCALE-METABOLIC-MODEL): octane oxidation
Organism: Isoalcanivorax pacificus
59 reactions and 15 genes.

- H2O + NADP + 2,5-Dioxopentanoate ⇌ 2 H+ + 2-Oxoglutarate + NADPH in the cytosol. 2,5-dioxopentanoate:NADP+ 5-oxidoreductase (EC 1.2.1.3, 1.1.1.70), encoded by NZ_CP004387_1_122227_120842 or NZ_CP004387_1_1313440_1312046 or NZ_CP004387_1_1556292_1557737 or NZ_CP004387_1_1605592_1607118 or NZ_CP004387_1_2084304_2082997 or NZ_CP004387_1_2840648_2839215 or NZ_CP004387_1_773321_771885.
- H2O + NAD + Acetaldehyde → 2 H+ + NADH + Acetate in the cytosol. Acetaldehyde:NAD+ oxidoreductase (EC 1.2.1.5), encoded by NZ_CP004387_1_122227_120842 or NZ_CP004387_1_1313440_1312046 or NZ_CP004387_1_1556280_1557737 or NZ_CP004387_1_1605592_1607118 or NZ_CP004387_1_2084304_2082997 or NZ_CP004387_1_773321_771885.
- 2 H+ + NADH + beta-Alanine ⇌ H2O + NAD + 3-Aminopropanal in the cytosol. 3-aminopropanal:NAD+ oxidoreductase (EC 1.2.1.5), encoded by NZ_CP004387_1_122227_120842 or NZ_CP004387_1_1313440_1312046 or NZ_CP004387_1_1556280_1557737 or NZ_CP004387_1_1605592_1607118 or NZ_CP004387_1_2084304_2082997 or NZ_CP004387_1_773321_771885.
- ATP + CoA + Butyrate → PPi + H+ + AMP + Butyryl-CoA in the cytosol. Butanoate:CoA ligase (AMP-forming) (EC 6.2.1.3), no gene assigned.
- ATP + CoA + Palmitate → PPi + H+ + AMP + Palmitoyl-CoA in the cytosol. Palmitate:CoA ligase (AMP-forming) (EC 6.2.1.3), no gene assigned.
- H2O + NAD + D-Glyceraldehyde → 2 H+ + NADH + Glycerate in the cytosol. D-Glyceraldehyde:NAD+ oxidoreductase (EC 1.2.1.3, 1.1.1.70), encoded by NZ_CP004387_1_122227_120842 or NZ_CP004387_1_1313440_1312046 or NZ_CP004387_1_1556292_1557737 or NZ_CP004387_1_1605592_1607118 or NZ_CP004387_1_2084304_2082997 or NZ_CP004387_1_773321_771885.
- H2O + NADP + 4-Aminobutanal → 2 H+ + NADPH + GABA in the cytosol. 4-Aminobutyraldehyde:NAD+ oxidoreductase (EC 1.2.1.3, 1.1.1.70), encoded by NZ_CP004387_1_122227_120842 or NZ_CP004387_1_1313440_1312046 or NZ_CP004387_1_1556292_1557737 or NZ_CP004387_1_1605592_1607118 or NZ_CP004387_1_2084304_2082997 or NZ_CP004387_1_773321_771885.
- H2O + NAD + 4-Aminobutanal → 2 H+ + NADH + GABA in the cytosol. 4-aminobutanal:NAD+ 1-oxidoreductase (EC 1.2.1.3, 1.1.1.70), encoded by NZ_CP004387_1_122227_120842 or NZ_CP004387_1_1313440_1312046 or NZ_CP004387_1_1556292_1557737 or NZ_CP004387_1_1605592_1607118 or NZ_CP004387_1_2084304_2082997 or NZ_CP004387_1_773321_771885.
- H2O + NAD + Indoleacetaldehyde ⇌ 2 H+ + NADH + Indoleacetate in the cytosol. Indole-3-acetaldehyde:NAD+ oxidoreductase (EC 1.2.1.3, 1.1.1.70), encoded by NZ_CP004387_1_122227_120842 or NZ_CP004387_1_1313440_1312046 or NZ_CP004387_1_1556292_1557737 or NZ_CP004387_1_1605592_1607118 or NZ_CP004387_1_2084304_2082997 or NZ_CP004387_1_773321_771885.
- H2O + NAD + 2-Propyn-1-al ⇌ 2 H+ + NADH + Propynoate in the cytosol. 2-Propyn-1-al:NAD+ oxidoreductase (EC 1.2.1.3, 1.1.1.70), encoded by NZ_CP004387_1_122227_120842 or NZ_CP004387_1_1313440_1312046 or NZ_CP004387_1_1556292_1557737 or NZ_CP004387_1_1605592_1607118 or NZ_CP004387_1_2084304_2082997 or NZ_CP004387_1_773321_771885.
- 2 H2O + NAD + Glucurone → 3 H+ + NADH + D-Glucarate in the cytosol. D-Glucuronolactone:NAD+ oxidoreductase (EC 1.2.1.3, 1.1.1.70), encoded by NZ_CP004387_1_122227_120842 or NZ_CP004387_1_1313440_1312046 or NZ_CP004387_1_1556292_1557737 or NZ_CP004387_1_1605592_1607118 or NZ_CP004387_1_2084304_2082997 or NZ_CP004387_1_773321_771885.
- H2O + NAD + 4-Trimethylammoniobutanal ⇌ 2 H+ + NADH + gamma-butyrobetaine in the cytosol. 4-Trimethylammoniobutanal:NAD+ 1-oxidoreductase (EC 1.2.1.47), encoded by NZ_CP004387_1_122227_120842 or NZ_CP004387_1_1313383_1312028 or NZ_CP004387_1_1556292_1557737 or NZ_CP004387_1_1605592_1607118 or NZ_CP004387_1_2084304_2082997 or NZ_CP004387_1_2840648_2839215 or NZ_CP004387_1_773321_771885.
- H2O + NAD + Protocatechuatealdehyde ⇌ 2 H+ + NADH + Homoprotocatechuate in the cytosol. 3,4-Dihydroxyphenylacetaldehyde:NAD+ oxidoreductase (EC 1.2.1.5), encoded by NZ_CP004387_1_122227_120842 or NZ_CP004387_1_1313440_1312046 or NZ_CP004387_1_1556280_1557737 or NZ_CP004387_1_1605592_1607118 or NZ_CP004387_1_2084304_2082997 or NZ_CP004387_1_773321_771885.
- H2O + NAD + 3-Oxo-2-methylpropanoate ⇌ 2 H+ + NADH + Methylmalonate in the cytosol. (S)-Methylmalonate semialdehyde:NAD+ oxidoreductase (EC 1.2.1.3, 1.1.1.70), encoded by NZ_CP004387_1_122227_120842 or NZ_CP004387_1_1313440_1312046 or NZ_CP004387_1_1556292_1557737 or NZ_CP004387_1_1605592_1607118 or NZ_CP004387_1_2084304_2082997 or NZ_CP004387_1_773321_771885.
- H2O + NAD + Imidazole acetaldehyde ⇌ 2 H+ + NADH + 4-Imidazoleacetate in the cytosol. Imidazole acetaldehyde:NAD+ oxidoreductase (EC 1.2.1.3, 1.1.1.70), encoded by NZ_CP004387_1_122227_120842 or NZ_CP004387_1_1313440_1312046 or NZ_CP004387_1_1556292_1557737 or NZ_CP004387_1_1605592_1607118 or NZ_CP004387_1_2084304_2082997 or NZ_CP004387_1_773321_771885.
- H2O + NAD + 3alpha,7alpha-Dihydroxy-5beta-cholestan-26-al ⇌ 2 H+ + NADH + 3alpha,7alpha-Dihydroxy-5beta-cholestanate in the cytosol. 3alpha,7alpha-Dihydroxy-5beta-cholestan-26-al:NAD+ oxidoreductase (EC 1.2.1.3, 1.1.1.70), encoded by NZ_CP004387_1_122227_120842 or NZ_CP004387_1_1313440_1312046 or NZ_CP004387_1_1556292_1557737 or NZ_CP004387_1_1605592_1607118 or NZ_CP004387_1_2084304_2082997 or NZ_CP004387_1_773321_771885.
- H2O + NAD + 3,4-Dihydroxymandelaldehyde ⇌ 2 H+ + NADH + Dihydroxymandelic acid in the cytosol. 3,4-Dihydroxymandelaldehyde:NAD+ oxidoreductase (EC 1.2.1.5), encoded by NZ_CP004387_1_122227_120842 or NZ_CP004387_1_1313440_1312046 or NZ_CP004387_1_1556280_1557737 or NZ_CP004387_1_1605592_1607118 or NZ_CP004387_1_2084304_2082997 or NZ_CP004387_1_773321_771885.
- H2O + NAD + 3-Methoxy-4-hydroxyphenylglycolaldehyde ⇌ 2 H+ + NADH + Vanillylmandelic acid in the cytosol. 3-Methoxy-4-hydroxyphenylglycolaldehyde:NAD+ oxidoreductase (EC 1.2.1.5), encoded by NZ_CP004387_1_122227_120842 or NZ_CP004387_1_1313440_1312046 or NZ_CP004387_1_1556280_1557737 or NZ_CP004387_1_1605592_1607118 or NZ_CP004387_1_2084304_2082997 or NZ_CP004387_1_773321_771885.
- H2O + NAD + 5-Hydroxyindoleacetaldehyde ⇌ 2 H+ + NADH + 5-Hydroxyindoleacetate in the cytosol. 5-Hydroxyindoleacetaldehyde:NAD+ oxidoreductase (EC 1.2.1.3, 1.1.1.70), encoded by NZ_CP004387_1_122227_120842 or NZ_CP004387_1_1313440_1312046 or NZ_CP004387_1_1556292_1557737 or NZ_CP004387_1_1605592_1607118 or NZ_CP004387_1_2084304_2082997 or NZ_CP004387_1_773321_771885.
- H2O + NAD + N4-Acetylaminobutanal ⇌ 2 H+ + NADH + 4-Acetamidobutanoate in the cytosol. N4-Acetylaminobutanal:NAD+ oxidoreductase (EC 1.2.1.3, 1.1.1.70), encoded by NZ_CP004387_1_122227_120842 or NZ_CP004387_1_1313440_1312046 or NZ_CP004387_1_1556292_1557737 or NZ_CP004387_1_1605592_1607118 or NZ_CP004387_1_2084304_2082997 or NZ_CP004387_1_773321_771885.
- H2O + NAD + 2-Chloroethanal ⇌ 2 H+ + NADH + Chloroacetic acid in the cytosol. Chloroacetaldehyde:NAD+ oxidoreductase (EC 1.2.1.3, 1.1.1.70), encoded by NZ_CP004387_1_122227_120842 or NZ_CP004387_1_1313440_1312046 or NZ_CP004387_1_1556292_1557737 or NZ_CP004387_1_1605592_1607118 or NZ_CP004387_1_2084304_2082997 or NZ_CP004387_1_773321_771885.
- H2O + NAD + Perillaldehyde ⇌ 2 H+ + NADH + Perillic acid in the cytosol. Aldehyde:NAD+ oxidoreductase (EC 1.2.1.3, 1.1.1.70), encoded by NZ_CP004387_1_122227_120842 or NZ_CP004387_1_1313440_1312046 or NZ_CP004387_1_1556292_1557737 or NZ_CP004387_1_1605592_1607118 or NZ_CP004387_1_2084304_2082997 or NZ_CP004387_1_773321_771885.
- H+ + O2 + NADPH + Arachidonate → H2O + NADP + 20-HETE in the cytosol. Arachidonic acid:oxygen 1-oxidoreductase (EC 1.14.15.3), encoded by NZ_CP004387_1_1502844_1503926 or NZ_CP004387_1_24911_25942 or NZ_CP004387_1_2567185_2568309 or NZ_CP004387_1_48526_49551.
- ATP + CoA + fa1 → PPi + AMP + fa1coa in the cytosol. FACOAL140(ISO) (EC 6.2.1.3), no gene assigned.
- ATP + CoA + fa4 → PPi + AMP + fa4coa in the cytosol. FACOAL150(anteiso) (EC 6.2.1.3), no gene assigned.
- ATP + CoA + fa3 → PPi + AMP + fa3coa in the cytosol. FACOAL150(ISO) (EC 6.2.1.3), no gene assigned.
- ATP + CoA + fa6 → PPi + AMP + fa6coa in the cytosol. FACOAL160(ISO) (EC 6.2.1.3), no gene assigned.
- ATP + CoA + fa12 → PPi + AMP + fa12coa in the cytosol. FACOAL170(anteiso) (EC 6.2.1.3), no gene assigned.
- ATP + CoA + fa11 → PPi + AMP + fa11coa in the cytosol. FACOAL170(ISO) (EC 6.2.1.3), no gene assigned.
- ATP + CoA + Myristic acid → PPi + H+ + AMP + Myristoyl-CoA in the cytosol. acyl-coenzyme A ligase (EC 6.2.1.3), no gene assigned.
- H+ + NAD + 2 Reduced rubredoxin ⇌ NADH + 2 Oxidized rubredoxin in the cytosol. Rubredoxin:NAD+ oxidoreductase (EC 1.18.1.1, 1.6.7.2), encoded by NZ_CP004387_1_2558552_2559778 or NZ_CP004387_1_3954220_3953087.
- 2 H+ + O2 + 2 Reduced rubredoxin + Octane → H2O + 2 Oxidized rubredoxin + 1-Octanol in the cytosol. Octane,reduced-rubredoxin:oxygen 1-oxidoreductase (EC 1.14.15.3), encoded by NZ_CP004387_1_1502844_1503926 or NZ_CP004387_1_24911_25942 or NZ_CP004387_1_2567185_2568309 or NZ_CP004387_1_48526_49551.
- ATP [cytosol] + CoA [cytosol] + H+ [extracellular space] + Decanoate [extracellular space] → PPi [cytosol] + 2 H+ [cytosol] + AMP [cytosol] + Decanoyl-CoA [cytosol]. fatty-acid-CoA ligase (decanoate transport via vectoral Co-A coupling) (EC 6.2.1.3), no gene assigned.
- ATP [cytosol] + CoA [cytosol] + H+ [extracellular space] + ddca [extracellular space] → PPi [cytosol] + 2 H+ [cytosol] + AMP [cytosol] + Lauroyl-CoA [cytosol]. fatty-acid-CoA ligase (dodecanoate transport via vectoral Co-A coupling) (EC 6.2.1.3), no gene assigned.
- ATP [cytosol] + CoA [cytosol] + H+ [extracellular space] + Myristic acid [extracellular space] → PPi [cytosol] + 2 H+ [cytosol] + AMP [cytosol] + Myristoyl-CoA [cytosol]. fatty-acid-CoA ligase (tetradecanoate transport via vectoral Co-A coupling) (EC 6.2.1.3), no gene assigned.
- ATP [cytosol] + CoA [cytosol] + H+ [extracellular space] + tetradecenoate [extracellular space] → PPi [cytosol] + H+ [cytosol] + AMP [cytosol] + Tetradecenoyl-CoA [cytosol]. fatty-acid-CoA ligase (tetradecenoate transport via vectoral Co-A coupling) (EC 6.2.1.3), no gene assigned.
- ATP [cytosol] + CoA [cytosol] + H+ [extracellular space] + Palmitate [extracellular space] → PPi [cytosol] + 2 H+ [cytosol] + AMP [cytosol] + Palmitoyl-CoA [cytosol]. fatty-acid-CoA ligase (hexadecanoate transport via vectoral Co-A coupling) (EC 6.2.1.3), no gene assigned.
- ATP [cytosol] + CoA [cytosol] + H+ [extracellular space] + hexadecenoate [extracellular space] → PPi [cytosol] + H+ [cytosol] + AMP [cytosol] + Hexadecenoyl-CoA [cytosol]. fatty-acid-CoA ligase (hexadecenoate transport via vectoral Co-A coupling) (EC 6.2.1.3), no gene assigned.
- ATP [cytosol] + CoA [cytosol] + H+ [extracellular space] + ocdca [extracellular space] → PPi [cytosol] + 2 H+ [cytosol] + AMP [cytosol] + strcoa [cytosol]. fatty-acid-CoA ligase (octadecanoate transport via vectoral Co-A coupling) (EC 6.2.1.3), no gene assigned.
- ATP [cytosol] + CoA [cytosol] + H+ [extracellular space] + octadecenoate [extracellular space] → PPi [cytosol] + H+ [cytosol] + AMP [cytosol] + Octadecenoyl-CoA [cytosol]. fatty-acid-CoA ligase (octadecenoate transport via vectoral Co-A coupling) (EC 6.2.1.3), no gene assigned.
- ATP [cytosol] + CoA [cytosol] + H+ [extracellular space] + Hexanoate [extracellular space] → PPi [cytosol] + 2 H+ [cytosol] + AMP [cytosol] + Hexanoyl-CoA [cytosol]. fatty-acid-CoA ligase (hexanoate transport via vectoral Co-A coupling) (EC 6.2.1.3), no gene assigned.
- ATP [cytosol] + CoA [cytosol] + H+ [extracellular space] + octanoate [extracellular space] → PPi [cytosol] + 2 H+ [cytosol] + AMP [cytosol] + Octanoyl-CoA [cytosol]. fatty-acid-CoA ligase (octanoate transport via vectoral Co-A coupling) (EC 6.2.1.3), no gene assigned.
- ATP + CoA + octadecynoate → PPi + AMP + Octadecynoyl-CoA in the cytosol. fatty-acid--CoA ligase (octadecynoate) (EC 6.2.1.3), no gene assigned.
- ATP + CoA + ocdca → PPi + H+ + AMP + strcoa in the cytosol. acyl-coenzyme A ligase (EC 6.2.1.3), no gene assigned.
- ATP + CoA + ddca → PPi + H+ + AMP + Lauroyl-CoA in the cytosol. acyl-coenzyme A ligase (EC 6.2.1.3), no gene assigned.
- ATP + CoA + Decanoate → PPi + H+ + AMP + Decanoyl-CoA in the cytosol. fatty-acid--CoA ligase (decanoate), peroxisomal (EC 6.2.1.3), no gene assigned.
- H2O + NAD + octanal ⇌ 2 H+ + NADH + octanoate in the cytosol. 1-octanal dehydrogenase (NAD+) (EC 1.2.1.3, 1.1.1.70), encoded by NZ_CP004387_1_122227_120842 or NZ_CP004387_1_1313440_1312046 or NZ_CP004387_1_1556292_1557737 or NZ_CP004387_1_1605592_1607118 or NZ_CP004387_1_2084304_2082997 or NZ_CP004387_1_773321_771885.
- ATP + CoA + octanoate → PPi + H+ + AMP + Octanoyl-CoA in the cytosol. octanoyl-CoA ligase (EC 6.2.1.3), no gene assigned.
- H2O + NAD + 1-Octanal ⇌ 2 H+ + NADH + octanoate in the cytosol. fatty aldehyde dehydrogenase (EC 1.2.1.3, 1.1.1.70), encoded by NZ_CP004387_1_122227_120842 or NZ_CP004387_1_1313440_1312046 or NZ_CP004387_1_1556292_1557737 or NZ_CP004387_1_1605592_1607118 or NZ_CP004387_1_2084304_2082997 or NZ_CP004387_1_773321_771885.
- ATP + CoA + Fatty acid (Iso-C16:1) ⇌ PPi + H+ + AMP + Iso-C16:1 CoA in the cytosol. fatty-acid--CoA ligase (Iso-C16:1) (EC 6.2.1.3), no gene assigned.
- ATP + CoA + Fatty acid (Anteiso-C17:1) ⇌ PPi + H+ + AMP + Anteiso-C17:1 CoA in the cytosol. fatty-acid--CoA ligase (anteiso-C17:1) (EC 6.2.1.3), no gene assigned.
- ATP + CoA + Fatty acid (Iso-C17:1) ⇌ PPi + H+ + AMP + Iso-C17:1 CoA in the cytosol. fatty-acid--CoA ligase (Iso-C17:1) (EC 6.2.1.3), no gene assigned.
- ATP + CoA + fa1 → PPi + AMP + Iso-C14:0 CoA in the cytosol. fatty-acid--CoA ligase (Iso-C14:0) (EC 6.2.1.3), no gene assigned.
- ATP + CoA + fa4 → PPi + AMP + Anteiso-C15:0 CoA in the cytosol. fatty-acid--CoA ligase (anteiso-C15:0) (EC 6.2.1.3), no gene assigned.
- ATP + CoA + fa3 → PPi + AMP + Iso-C15:0 CoA in the cytosol. fatty-acid--CoA ligase (Iso-C15:0) (EC 6.2.1.3), no gene assigned.
- ATP + CoA + fa6 → PPi + AMP + Iso-C16:0 CoA in the cytosol. fatty-acid--CoA ligase (Iso-C16:0) (EC 6.2.1.3), no gene assigned.
- ATP + CoA + fa11 → PPi + AMP + Iso-C17:0 CoA in the cytosol. fatty-acid--CoA ligase (Iso-C17:0) (EC 6.2.1.3), no gene assigned.
- ATP + CoA + Oleate → PPi + H+ + AMP + cis-octadec-9-enoyl-coa in the cytosol. acyl coa transferase (c18:1(c9)) (EC 6.2.1.3), no gene assigned.
- H2O + NAD + 3-Butyn-1-al ⇌ 2 H+ + NADH + 3-Butynoate in the cytosol. 3-Butyn-1-al:NAD+ oxidoreductase (EC 1.2.1.3, 1.1.1.70), encoded by NZ_CP004387_1_122227_120842 or NZ_CP004387_1_1313440_1312046 or NZ_CP004387_1_1556292_1557737 or NZ_CP004387_1_1605592_1607118 or NZ_CP004387_1_2084304_2082997 or NZ_CP004387_1_773321_771885.